AGORA2 Acinetobacter baumannii OIFC137: Beta-alanine metabolism
Organism: Acinetobacter baumannii OIFC137
5 reactions and 8 genes.

1. Aminobutyraldehyde Dehydrogenase, EC 1.2.1.-, 1.2.1.19, 1.2.1.3
   4-Aminobutanal + H2O + NAD+ -> 4-Aminobutanoate + 2 H+ + NADH  (cytosol)
   Genes: (ACIN3137_RS12690 or ACIN3137_RS05120 or ACIN3137_RS06505 or ACIN3137_RS22650 or ACIN3137_RS10530) or ACIN3137_RS05085
   Rhea 19108; KEGG R02549; MetaNetX MNXR95191

2. 4-Aminobutyraldehyde:nad[c]+ oxidoreductase, EC 1.2.1.3
   4-Aminobutanal + H2O + NADP+ <-> 4-Aminobutanoate + 2 H+ + NADPH  (cytosol)
   Genes: ACIN3137_RS06505 or ACIN3137_RS05120 or ACIN3137_RS12690 or ACIN3137_RS10530 or ACIN3137_RS22650
   MetaNetX MNXR14923

3. Aspartate 1-Decarboxylase, EC 4.1.1.11, 4.1.1.15
   L-aspartate + H+ -> beta-alanine + CO2  (cytosol)
   Genes: 903889.3.3493.peg
   Rhea 19500; KEGG R00489; MetaNetX MNXR96077

4. B-alanine-pyruvate aminotransferase, EC 2.6.1.18
   beta-alanine + Pyruvate <-> L-alanine + 3-oxopropanoate  (cytosol)
   Genes: ACIN3137_RS11190
   MetaNetX MNXR738

5. Beta-Aminopropion Aldehyde:NAD+ Oxidoreductase
   beta-Aminopropion aldehyde + H2O + NAD+ -> beta-alanine + 2 H+ + NADH  (cytosol)
   Genes: ACIN3137_RS05120 or ACIN3137_RS12690 or ACIN3137_RS06505 or ACIN3137_RS22650 or ACIN3137_RS10530
   MetaNetX MNXR95891

Genes: ACIN3137_RS12690, ACIN3137_RS05120, ACIN3137_RS06505, ACIN3137_RS22650, ACIN3137_RS10530, ACIN3137_RS05085, ACIN3137_RS11190, 903889.3.3493.peg